Path2Models BMID000000140845: Dioxin degradation
Organism: Bartonella henselae (strain ATCC 49882 / Houston 1)
1 reaction and 1 gene.
The model assigns no subsystems; reactions are grouped by the KEGG pathway of their KEGG reaction, so a group may be only a fragment of its pathway. Arrows are two-way because the pipeline did not curate directions.

reaction | equation | compartment | EC | gene rule | PMID
MNXR7212_i: salicylate,NADH:oxygen oxidoreductase (1-hydroxylating, decarboxylating) | 2 H(+) + NADH(2-) + salicylate + dioxygen ⇌ CO(2) + catechol + H2O + NAD(+) | intracellular | 1.14.13.1 | BH09840 | -